AGORA 1.03 Clostridium hiranonis TO-931 DSM 13275: Glutathione metabolism
Organism: Clostridium hiranonis TO-931 DSM 13275
5 reactions and 7 genes.

reaction | equation | compartment | EC | gene rule | PMID
5GLUP5T1: (5-Glutamyl)-peptide:amino-acid 5-glutamyltransferase | L-3-Cyanoalanine + L-glutamate(1-) + H+ <=> gamma-Glutamyl-beta-cyanoalanine + H2O | cytosol | - | 500633.7.peg.1155 | -
5GLUP5T2: (5-Glutamyl)-peptide:amino-acid 5-glutamyltransferase | L-3-Cyanoalanine + L-glutamate(1-) + 2 H+ => gamma-Glutamyl-3-aminopropiononitrile + CO2 + H2O | cytosol | - | 500633.7.peg.1155 | -
AMPTASECG: Alanyl Aminopeptidase (Cys-Gly) | L-cysteinylglycine + H2O => L-cysteine + Glycine | cytosol | 3.4.11.1, 3.4.11.2, 3.4.11.23 | 500633.7.peg.1506 or 500633.7.peg.1647 or 500633.7.peg.1732 or 500633.7.peg.651 or 500633.7.peg.835 | -
GGTA: Gamma-glutamyltransferase | L-cysteinylglycine + L-glutamate(1-) => Reduced glutathione + H2O | cytosol | - | 500633.7.peg.1155 | -
GTHP: Glutathione Peroxidase | 2 Reduced glutathione + Hydrogen peroxide => Oxidized glutathione + 2 H2O | cytosol | - | 500633.7.peg.150 | -